Purine catabolism in Erysipelatoclostridium nov ERR2221185
Subsystem of AGORA2 Erysipelatoclostridium nov ERR2221185, a genome-scale metabolic model of Erysipelatoclostridium nov ERR2221185, version 2.01. It holds 8 reactions and 6 genes.

1. 5aizc decarboxylase (5AIZCDC), EC 4.1.1.21
   5-amino-1-(5-phospho-D-ribosyl)imidazole-4-carboxylate + H+ → 5-amino-1-(5-phospho-D-ribosyl)imidazole + CO2  (cytosol)
   Genes: (unknown gene and ERR2221185.contigs.RAST.CDS.517) or ERR2221185.contigs.RAST.CDS.517

2. adenosine hydrolase (ADNUC), EC 3.2.2.8
   Adenosine + H2O → Adenine + D-ribose  (cytosol)
   Genes: ERR2221185.contigs.RAST.CDS.2505

3. Purine-Nucleoside Phosphorylase (Deoxyadenosine) (PUNP2), EC 2.4.2.1
   2-deoxyadenosine + phosphate ⇌ 2-Deoxy-D-ribose 1-phosphate + Adenine  (cytosol)
   Genes: ERR2221185.contigs.RAST.CDS.2338

4. Purine-Nucleoside Phosphorylase (Deoxyguanosine) (PUNP4), EC 2.4.2.1, 2.4.2.4
   Deoxyguanosine + phosphate ⇌ 2-Deoxy-D-ribose 1-phosphate + Guanine  (cytosol)
   Genes: ERR2221185.contigs.RAST.CDS.2338

5. Purine-Nucleoside Phosphorylase (Deoxyinosine) (PUNP6), EC 2.4.2.1, 2.4.2.4
   Deoxyinosine + phosphate ⇌ 2-Deoxy-D-ribose 1-phosphate + Hypoxanthine  (cytosol)
   Genes: ERR2221185.contigs.RAST.CDS.2338

6. Purine-Nucleoside Phosphorylase (Inosine) (PUNP5), EC 2.4.2.1, 2.4.2.15
   Inosine + phosphate ⇌ Hypoxanthine + alpha-D-Ribose 1-phosphate  (cytosol)
   Genes: ERR2221185.contigs.RAST.CDS.2338

7. Purine-Nucleoside Phosphorylase (Guanosine) (PUNP3), EC 2.4.2.1, 2.4.2.15
   Guanosine + phosphate ⇌ Guanine + alpha-D-Ribose 1-phosphate  (cytosol)
   Genes: ERR2221185.contigs.RAST.CDS.2338

8. xanthine phosphoribosyltransferase (XPPT), EC 2.4.2.22, 2.4.2.8
   5-Phospho-alpha-D-ribose 1-diphosphate + Xanthine → Diphosphate + Xanthosine 5-phosphate  (cytosol)
   Genes: ERR2221185.contigs.RAST.CDS.2659 or (ERR2221185.contigs.RAST.CDS.1612 or ERR2221185.contigs.RAST.CDS.812)